VYCS01-draft (chinnyy/Gapseq_sponge_MAGs): biotin-carboxyl carrier protein assembly
Organism: an organism or community that the file does not name
3 reactions and 1 gene.

- Acetyl-CoA + carboxybiotin -> Malonyl-CoA + BIOT in the cytosol. Acetyl-CoA carbon-dioxide ligase (EC 2.1.3.15), encoded by contig_1_772214_773689.
- ATP + H2CO3 + Holo-[carboxylase] -> H+ + ADP + Phosphate + Carboxybiotin-carboxyl-carrier protein in the cytosol. biotin-carboxyl-carrier-protein:carbon-dioxide ligase (ADP-forming) (EC 6.3.4.14), encoded by contig_1_772214_773689. KEGG R04385; MetaNetX MNXR96330.
- Acetyl-CoA + Carboxybiotin-carboxyl-carrier protein -> Malonyl-CoA + Holo-[carboxylase] in the cytosol. Acetyl-CoA:carbon-dioxide ligase (ADP-forming) (EC 2.1.3.15), encoded by contig_1_772214_773689. KEGG R04386; MetaNetX MNXR95220.